Purine catabolism in Veillonellaceae nov ERR2221308
Subsystem of AGORA2 Veillonellaceae nov ERR2221308, a genome-scale metabolic model of Veillonellaceae nov ERR2221308, version 2.01. It holds 7 reactions and 3 genes.

1. 5aizc decarboxylase, EC 4.1.1.21
   5-amino-1-(5-phospho-D-ribosyl)imidazole-4-carboxylate + H+ -> 5-amino-1-(5-phospho-D-ribosyl)imidazole + CO2  (cytosol)
   Genes: (ERR2221308.contigs.RAST.CDS.780 and unknown gene) or ERR2221308.contigs.RAST.CDS.780

2. Purine-Nucleoside Phosphorylase (Deoxyadenosine), EC 2.4.2.1
   2-deoxyadenosine + phosphate <-> 2-Deoxy-D-ribose 1-phosphate + Adenine  (cytosol)
   Genes: ERR2221308.contigs.RAST.CDS.676

3. Purine-Nucleoside Phosphorylase (Deoxyguanosine), EC 2.4.2.1, 2.4.2.4
   Deoxyguanosine + phosphate <-> 2-Deoxy-D-ribose 1-phosphate + Guanine  (cytosol)
   Genes: ERR2221308.contigs.RAST.CDS.676

4. Purine-Nucleoside Phosphorylase (Deoxyinosine), EC 2.4.2.1, 2.4.2.4
   Deoxyinosine + phosphate <-> 2-Deoxy-D-ribose 1-phosphate + Hypoxanthine  (cytosol)
   Genes: ERR2221308.contigs.RAST.CDS.676

5. Purine-Nucleoside Phosphorylase (Inosine), EC 2.4.2.1, 2.4.2.15
   Inosine + phosphate <-> Hypoxanthine + alpha-D-Ribose 1-phosphate  (cytosol)
   Genes: ERR2221308.contigs.RAST.CDS.676

6. Purine-Nucleoside Phosphorylase (Guanosine), EC 2.4.2.1, 2.4.2.15
   Guanosine + phosphate <-> Guanine + alpha-D-Ribose 1-phosphate  (cytosol)
   Genes: ERR2221308.contigs.RAST.CDS.676

7. Xanthine phosphoribosyltransferase, reversible, EC 2.4.2.22, 2.4.2.8
   Diphosphate + Xanthosine 5-phosphate <-> 5-Phospho-alpha-D-ribose 1-diphosphate + Xanthine  (cytosol)
   Genes: ERR2221308.contigs.RAST.CDS.644

Genes: ERR2221308.contigs.RAST.CDS.780, ERR2221308.contigs.RAST.CDS.676, ERR2221308.contigs.RAST.CDS.644